One subsystem of AGORA 1.03 Abiotrophia defectiva ATCC 49176, a genome-scale metabolic model of Abiotrophia defectiva ATCC 49176: 6 reactions and 4 genes.

reaction | equation | compartment | EC | gene rule | PMID
glutamate racemase | D-Glutamate <-> L-glutamate(1-) | cytosol | 5.1.1.3 | - | -
Glutamine Synthetase | ATP + L-glutamate(1-) + Ammonium -> ADP + L-glutamine + H+ + phosphate | cytosol | 6.3.1.2 | 592010.4.peg.1547 | -
L-Glutamate:NADP+ oxidoreductase (transaminating) | 2 L-glutamate(1-) + NADP+ <-> 2-Oxoglutarate + L-glutamine + H+ + NADPH | cytosol | - | 592010.4.peg.312 and unknown gene | -
glutamate dehydrogenase (NADP) | L-glutamate(1-) + H2O + NADP+ <-> 2-Oxoglutarate + H+ + NADPH + Ammonium | cytosol | 1.4.1.13, 1.4.1.3, 1.4.1.4 | 592010.4.peg.2827 | -
glutamate synthase (NADPH) | 2-Oxoglutarate + L-glutamine + H+ + NADPH -> 2 L-glutamate(1-) + NADP+ | cytosol | 1.4.1.13 | 592010.4.peg.312 | -
Glutamate Decarboxylase | L-glutamate(1-) + H+ -> 4-Aminobutanoate + CO2 | cytosol | 4.1.1.15 | 592010.4.peg.2857 | -

Genes: 592010.4.peg.1547, 592010.4.peg.2857, 592010.4.peg.2827, 592010.4.peg.312

Subsystem: Glutamate metabolism